MetaCyc:tetrapyrrole biosynthesis I (from glutamate) in an organism or community that the file does not name
Subsystem of Model Exported from COBRA Toolbox (emilpaulitz/PCM), a genome-scale metabolic model of an organism or community that the file does not name. It holds 4 reactions and 12 genes.

1. (S)-4-Amino-5-oxopentanoate 4,5-aminomutase (R02272), EC 5.4.3.8
   S-4-Amino-5-oxopentanoate -> 5-Aminolevulinate  (chloroplast)
   Genes: LOC107826543 or lcl_NW_015791819.1_prot_XP_016509020.1_2130 or lcl_NW_015890018.1_prot_XP_016444703.1_39736

2. porphobilinogen synthase (PPBS_h), EC 4.2.1.24
   2 5-Aminolevulinate -> 2 H2O, water + H+, proton + Porphobilinogen  (chloroplast)
   Genes: LOC107793287 or LOC107798564 or lcl_NW_015922281.1_prot_XP_016471100.1_63480 or lcl_NW_015922281.1_prot_XP_016471101.1_63481 or lcl_NW_015929850.1_prot_XP_016477063.1_68834

3. uroporphyrinogen I synthetase d0 (UBIS_h), EC 2.5.1.61
   H2O, water + 4 Porphobilinogen -> 4 Ammonia + Hydroxymethylbilane  (chloroplast)
   Genes: LOC107767993 or LOC107802603 or LOC107802823 or LOC107830132

4. URO-synthase_d0 (UROS_h), EC 4.2.1.75
   Hydroxymethylbilane <-> H2O, water + Uroporphyrinogen_III  (chloroplast)

Genes: LOC107826543, lcl_NW_015791819.1_prot_XP_016509020.1_2130, lcl_NW_015890018.1_prot_XP_016444703.1_39736, LOC107793287, LOC107798564, lcl_NW_015922281.1_prot_XP_016471100.1_63480, lcl_NW_015922281.1_prot_XP_016471101.1_63481, lcl_NW_015929850.1_prot_XP_016477063.1_68834, LOC107767993, LOC107802603, LOC107802823, LOC107830132